palmitate biosynthesis I (animals and fungi) in Anaerostipes caccae L1-92
Subsystem of Generated by homology with MetaCyc database (JunGeng/Microbiota-D3), a genome-scale metabolic model of Anaerostipes caccae L1-92. It holds 8 reactions and 2 genes.

reaction | equation | compartment | EC | gene rule | PMID
RXN-9540: (R)-3-hydroxypalmitoyl-[acyl-carrier-protein]:NADP+ oxidoreductase;(R)-3-hydroxypalmitoyl-[acp] reductase | 3-oxohexadecanoyl-acp + NADPH + H+ → NADP+ + O-(S-3R-hydroxyhexadecanoylpantetheine-4'-phosphoryl)-L-serine residue | system | 2.3.1.86, 2.3.1.85, 1.1.1.100 | WP_006568558.1 | -
RXN-9518: (R)-3-hydroxyhexanoyl-[acyl-carrier-protein]:NADP+ oxidoreductase;(R)-3-hydroxyhexanoyl-[acp] reductase | 3-Oxohexanoyl-[acp] + NADPH + H+ → NADP+ + D-3-Hydroxyhexanoyl-[acp] | system | 2.3.1.86, 2.3.1.85, 1.1.1.100 | WP_006568558.1 | -
RXN-9514: acetoacetyl-[acp] reductase;acetoacyl-[acp] reductase;acetoacetyl-[acyl-carrier-protein]:NADPH+ oxidoreductase;acetoacetyl-[acyl-carrier protein] reductase;3-oxoacyl-[acyl-carrier-protein] reductase | Acetoacetyl-ACP + NADPH + H+ → Beta-3-hydroxybutyryl-ACPs + NADP+ | system | 2.3.1.86, 2.3.1.85, 1.1.1.100 | WP_006568558.1 | -
RXN-9532: (R)-3-hydroxydodecanoyl-[acp] reductase;(R)-3-hydroxydodecanoyl-[acyl-carrier-protein]:NADP+ oxidoreductase | 3-oxododecanoyl-acp + NADPH + H+ → NADP+ + D-3-Hydroxydodecanoyl-[acp] | system | 2.3.1.86, 2.3.1.85, 1.1.1.100 | WP_006568558.1 | -
RXN-9528: (R)-3-hydroxydecanoyl-[acp] reductase;(R)-3-hydroxydecanoyl-[acyl-carrier-protein]:NADP+ oxidoreductase | 3-oxodecanoyl-acp + NADPH + H+ → (R)-3-Hydroxydecanoyl-[acyl-carrier protein] + NADP+ | system | 2.3.1.86, 2.3.1.85, 1.1.1.100 | WP_006568558.1 | -
RXN-9655: (R)3-hydroxydecenoyl-[acp]-[acyl-carrier protein]hydro-lyase (trans-Delta2-decenoyl-[acyl-carrier-protein]-forming);(R)-3-hydroxydecanoyl-[acp] dehydratase;(3R)-3-hydroxydecanoyl-[acyl-carrier protein] dehydratase;3-hydroxydecanoyl-[acp] dehydrase;(3R)-3-hydroxydecanoyl-[acp] dehydratase;3-hydroxydecanoyl-[acyl-carrier-protein] dehydratase | (R)-3-Hydroxydecanoyl-[acyl-carrier protein] → O-(S-2E-decenoylpantetheine-4'-phosphoryl)-L-serine residue + H2O | system | 2.3.1.86, 2.3.1.85, 4.2.1.59 | fabZ [WP_006568467.1] | -
RXN-9524: (R)-3-hydroxyoctanoyl-[acyl-carrier-protein]:NADP+ oxidoreductase;(R)-3-hydroxyoctanoyl-[acp] reductase | 3-oxooctanoyl-acp + NADPH + H+ → 3-Hydroxy-octanoyl-ACPs + NADP+ | system | 2.3.1.86, 2.3.1.85, 1.1.1.100 | WP_006568558.1 | -
RXN-9536: (R)-3-hydroxymyristoyl-[acp] reductase;(R)-3-hydroxymyristoyl-[acyl-carrier-protein]:NADP+ oxidoreductase | 3-oxotetradecanoyl-acp + NADPH + H+ → NADP+ + HMA | system | 2.3.1.86, 2.3.1.85, 1.1.1.100 | WP_006568558.1 | -

Genes: WP_006568558.1, fabZ